Valine, leucine, and isoleucine metabolism in Staphylococcus aureus 04 02981
Subsystem of AGORA2 Staphylococcus aureus 04 02981, a genome-scale metabolic model of Staphylococcus aureus 04 02981, version 2.01. It holds 33 reactions and 26 genes.

- 2-methylbutanoyl-CoA(4-) + dihydrolipoamide ⇌ S-(2-Methylbutanoyl)-dihydrolipoamide + CoA in the cytosol. (S)-2-methylbutanoyl-CoA:enzyme N6-(dihydrolipoyl)lysine S-(2-methylbutanoyl)transferase (EC 2.3.1.168), encoded by SA2981_RS07805.
- dihydrolipoamide + Isovaleryl-CoA ⇌ S-(2-Methylbutanoyl)-dihydrolipoamide + CoA in the cytosol. 3-methylbutanoyl-CoA:enzyme N6-(dihydrolipoyl)lysine (EC 2.3.1.168), encoded by SA2981_RS07805.
- 2-Methyl-1-hydroxybutyl-TPP + lipoamide ⇌ S-(2-Methylbutanoyl)-dihydrolipoamide + Thiamine diphosphate in the cytosol. LPAMMBT2 (EC 1.2.4.4), encoded by SA2981_RS07810 and SA2981_RS07815.
- 3-methyl-2-oxobutanoate + H+ + Thiamine diphosphate → 2-Methyl-1-hydroxypropyl-TPP + CO2 in the cytosol. Branched-chain alpha-keto acid dehydrogenase, E1 component, beta subunit (EC 1.2.4.4), encoded by SA2981_RS07810 and SA2981_RS07815.
- 2-Methyl-1-hydroxypropyl-TPP + lipoamide ⇌ S-(2-Methylpropanoyl)-dihydrolipoamide + Thiamine diphosphate in the cytosol. LPAMMPT (EC 1.2.4.4), encoded by SA2981_RS07810 and SA2981_RS07815.
- dihydrolipoamide + isobutyryl-CoA(4-) ⇌ S-(2-Methylpropanoyl)-dihydrolipoamide + CoA in the cytosol. 2-methylpropanoyl-coa[c]:enzyme N6-(dihydrolipoyl)lysine (EC 2.3.1.168), encoded by SA2981_RS07805.
- 3-methyl-2-oxopentanoate + H+ + Thiamine diphosphate → 2-Methyl-1-hydroxybutyl-TPP + CO2 in the cytosol. 3 methyl 2 oxopentanoate decarboxylase (EC 1.2.4.4), encoded by SA2981_RS07810 and SA2981_RS07815.
- 4-methyl-2-oxopentanoate + H+ + Thiamine diphosphate → 3-Methyl-1-hydroxybutyl-TPP + CO2 in the cytosol. 4-methyl-2-oxopentanoate decarboxylase (EC 1.2.4.4), encoded by SA2981_RS07815 and SA2981_RS07810.
- 3-Methyl-1-hydroxybutyl-TPP + lipoamide ⇌ S-(3-Methylbutanoyl)-dihydrolipoamide + Thiamine diphosphate in the cytosol. LPAMMBT (EC 1.2.4.4), encoded by SA2981_RS07815 and SA2981_RS07810.
- 2-Oxobutanoate + Hydroxy ethyl Thiamin diphosphate ⇌ (S)-2-Aceto-2-hydroxybutanoate + Thiamine diphosphate in the cytosol. (S)-2-Aceto-2-hydroxybutanoate pyruvate-lyase (carboxylating) (EC 2.2.1.6), encoded by 703339.3.2034_6.peg or 703339.3.2035_7.peg.
- (S)-2-Aceto-2-hydroxybutanoate ⇌ (R)-3-Hydroxy-3-methyl-2-oxopentanoate in the cytosol. (S)-2-Aceto-2-hydroxybutanoate isomerase (EC 1.1.1.86, 5.4.99.3), encoded by SA2981_RS10750.
- (R)-2,3-Dihydroxy-3-methylpentanoate + NADP+ ⇌ (R)-3-Hydroxy-3-methyl-2-oxopentanoate + H+ + NADPH in the cytosol. (R)-2,3-Dihydroxy-3-methylpentanoate:NADP+ oxidoreductase (EC 1.1.1.86), encoded by SA2981_RS10750.
- (S)-2-Aceto-2-hydroxybutanoate + H+ + NADPH ⇌ (R)-2,3-Dihydroxy-3-methylpentanoate + NADP+ in the cytosol. ketol-acid reductoisomerase (2-Acetolactate) (EC 1.1.1.86), encoded by 703339.3.2036.peg.
- (R)-2,3-Dihydroxy-3-methylpentanoate → 3-methyl-2-oxopentanoate + H2O in the cytosol. Dihydroxy-acid dehydratase (2,3-dihydroxy-3-methylpentanoate) (EC 4.2.1.9), encoded by 703339.3.2033.peg.
- 2-Oxoglutarate + L-isoleucine ⇌ 3-methyl-2-oxopentanoate + L-glutamate in the cytosol. Isoleucine Transaminase (EC 2.6.1.42), encoded by 703339.3.535_18.peg.
- 2-Oxoglutarate + L-leucine ⇌ 4-methyl-2-oxopentanoate + L-glutamate in the cytosol. Leucine Transaminase (EC 2.6.1.42, 2.6.1.6, 2.6.1.67), encoded by 703339.3.535_18.peg.
- 2-Oxoglutarate + L-valine ⇌ 3-methyl-2-oxobutanoate + L-glutamate in the cytosol. Valine Transaminase (EC 2.6.1.42, 2.6.1.6), encoded by 703339.3.535_18.peg.
- 3-Carboxy-3-hydroxy-4-methylpentanoate + CoA + H+ ⇌ 3-methyl-2-oxobutanoate + Acetyl-CoA + H2O in the cytosol. 3-methyl-2-oxobutanoate synthase (EC 2.3.3.13, 4.1.3.12), encoded by 703339.3.2037.peg.
- H+ + Pyruvate + Thiamine diphosphate → CO2 + Hydroxy ethyl Thiamin diphosphate in the cytosol. pyruvatethiamin diphosphate acetaldehydetransferase (EC 2.2.1.6), encoded by SA2981_RS00940 or (SA2981_RS10745 and SA2981_RS10740) or SA2981_RS11600 or (SA2981_RS05525 and SA2981_RS05520).
- (S)-2-Acetolactate + Thiamine diphosphate ⇌ Hydroxy ethyl Thiamin diphosphate + Pyruvate in the cytosol. 2-Acetolactate pyruvate-lyase (carboxylating) (EC 2.2.1.6), encoded by 703339.3.2034_6.peg or 703339.3.2035_7.peg.
- S-Acetyldihydrolipoamide + Thiamine diphosphate → Hydroxy ethyl Thiamin diphosphate + lipoamide in the cytosol. Lipoamide synthase (EC 1.2.4.1), encoded by SA2981_RS05525 and SA2981_RS05520.
- 2 2-methylbutanoyl-CoA(4-) + O2 → 2 2-methylcrotonoyl-CoA(4-) + 2 H2O in the cytosol. (S)-2-methylbutanoyl-CoA:oxygen 2,3-oxidoreductase (EC 1.3.8.1), encoded by SA2981_RS00875 or SA2981_RS11995.
- (R)-2,3-Dihydroxy-3-methylbutanoate → 3-methyl-2-oxobutanoate + H2O in the cytosol. dihydroxy-acid dehydratase (2,3-dihydroxy-3-methylbutanoate) (EC 4.2.1.9), encoded by 703339.3.2033.peg.
- 3-hydroxy-2-methylpropanoate + NAD+ → 2-methyl-3-oxopropanoate + H+ + NADH in the cytosol. 3 hydroxyisobutyrate dehydrogenase (EC 1.1.1.31), encoded by SA2981_RS01170 or SA2981_RS12320.
- D-erythro-3-Methylmalate + NAD+ → 2-Oxobutanoate + CO2 + NADH in the cytosol. (2R,3S)-3-methylmalate:NAD+ oxidoreductase, encoded by 703339.3.2038.peg.
- 3-Carboxy-2-hydroxy-4-methylpentanoate + NAD+ ⇌ 3-Carboxy-4-methyl-2-oxopentanoate + H+ + NADH in the cytosol. 3-isopropylmalate dehydrogenase (EC 1.1.1.85), encoded by 703339.3.2038.peg.
- 3-Carboxy-4-methyl-2-oxopentanoate + H+ → 4-methyl-2-oxopentanoate + CO2 in the cytosol. 2-Oxo-4-methyl-3-carboxypentanoate decarboxylation (EC 1.1.1.85), no gene assigned.
- 3-Carboxy-2-hydroxy-4-methylpentanoate ⇌ 2-Isopropylmaleate + H2O in the cytosol. 3-isopropylmalate dehydratase (EC 4.2.1.33), encoded by 703339.3.2039_15.peg or 703339.3.2040_16.peg.
- 2-Isopropylmaleate + H2O ⇌ 3-Carboxy-3-hydroxy-4-methylpentanoate in the cytosol. 2-isopropylmalate hydratase (EC 4.2.1.33), encoded by 703339.3.2039_15.peg or 703339.3.2040_16.peg.
- (R)-2,3-Dihydroxy-3-methylbutanoate + NADP+ ⇌ (S)-2-Acetolactate + H+ + NADPH in the cytosol. ketol-acid reductoisomerase (2,3-dihydroxy-3-methylbutanoate) (EC 1.1.1.86), encoded by 703339.3.2036.peg.
- (S)-2-Acetolactate ⇌ 2-Oxo-3-hydroxyisovalerate in the cytosol. (S)-2-Acetolactate isomerase (EC 5.4.99.3, 1.1.1.86), encoded by 703339.3.2036.peg.
- (R)-2,3-Dihydroxy-3-methylbutanoate + NADP+ ⇌ 2-Oxo-3-hydroxyisovalerate + H+ + NADPH in the cytosol. ketol-acid reductoisomerase (2,3-dihydroxy-3-methylbutanoate) (EC 1.1.1.86), encoded by 703339.3.2036.peg.
- 2-methylacetoacetyl-CoA(4-) + CoA → Acetyl-CoA + Propanoyl-CoA in the cytosol. 2-Methylacetyl-CoA thiolase (EC 2.3.1.16), encoded by SA2981_RS01165 or SA2981_RS01815 or SA2981_RS02945.

Genes: SA2981_RS10750, SA2981_RS07805, SA2981_RS07810, SA2981_RS07815, 703339.3.2037.peg, 703339.3.2034_6.peg, 703339.3.2035_7.peg, SA2981_RS00940, SA2981_RS10745, SA2981_RS10740, SA2981_RS11600, SA2981_RS05525, SA2981_RS05520, SA2981_RS00875, SA2981_RS11995, 703339.3.2036.peg, 703339.3.2033.peg, SA2981_RS01170, SA2981_RS12320, 703339.3.535_18.peg, 703339.3.2038.peg, 703339.3.2039_15.peg, 703339.3.2040_16.peg, SA2981_RS01165, SA2981_RS01815, SA2981_RS02945